One subsystem of Gut microbiome atlas model msp_0039, a genome-scale metabolic model of Lachnospiraceae bacterium hRUG904 / Clostridiales bacterium RUG495 / [Clostridium] sp. CAG:127 (metagenomic species pangenome msp_0039): 8 reactions.
The model file names no subsystems; reactions are grouped by the subsystem or pathway that their identifiers have in BiGG, VMH, KEGG or MetaCyc, so a group may be only a fragment of its pathway.

reaction | equation | compartment | EC | gene rule | PMID
UDP-N-acetylmuramoyl-L-alanyl-D-glutamyl-L-lysine:alanyl-D-alanine | ATP + Ala-Ala + UDP-N-acetylmuramoyl-L-alanyl-D-glutamyl-L-lysine → ADP + Phosphate + H+ + UDP-N-acetylmuramoyl-L-alanyl-D-glutamyl-L-lysyl-D-alanyl-D-alanine | cytosol | 6.3.2.10 | - | -
UDP-N-acetylmuramoyl-L-alanyl-D-glutamyl-L-lysine:alanyl-D-alanine | ATP + Ala-Ala + UDP-N-acetylmuramoyl-L-alanyl-gamma-D-glutamyl-L-lysine → ADP + Phosphate + H+ + UDPMurAc(oyl-L-Ala-D-gamma-Glu-L-Lys-D-Ala-D-Ala) | cytosol | 6.3.2.10 | - | -
UDPMurAc(oyl-L-Ala-D-gamma-Glu-L-Lys-D-Ala-D-Ala):undecaprenyl- | Undecaprenylphosphate + UDPMurAc(oyl-L-Ala-D-gamma-Glu-L-Lys-D-Ala-D-Ala) ⇌ UMP + MurAc(oyl-L-Ala-D-gamma-Glu-L-Lys-D-Ala-D-Ala)-diphospho- undecaprenol | cytosol | 2.7.8.13 | - | -
UDPMurAc(oyl-L-Ala-D-gamma-Glu-L-Lys-D-Ala-D-Ala):undecaprenyl- | Undecaprenylphosphate + UDP-N-acetylmuramoyl-L-alanyl-D-glutamyl-6-carboxy-L-lysyl-D-alanyl- D-alanine ⇌ UMP + Undecaprenyl-diphospho-N-acetylmuramoyl-L-alanyl-D-glutamyl-meso-2-6-diaminopimeloyl-D-alanyl-D-alanine | cytosol | 2.7.8.13 | - | -
UDP-N-acetylglucosamine-N-acetylmuramyl-(pentapeptide)pyrophosphoryl-undecaprenol N-acetylglucosamine transferase | UDP-N-acetylglucosamine + Undecaprenyl-diphospho-N-acetylmuramoyl-L-alanyl-D-glutamyl-meso-2-6-diaminopimeloyl-D-alanyl-D-alanine ⇌ UDP + Undecaprenyl-diphospho-N-acetylmuramoyl--N-acetylglucosamine-L-ala-D-glu-meso-2-6-diaminopimeloyl-D-ala-D-ala | cytosol | 2.4.1.227 | - | -
UDP-N-acetylglucosamine-N-acetylmuramyl-(pentapeptide)pyrophosphoryl-undecaprenol N-acetylglucosamine transferase | UDP-N-acetylglucosamine + MurAc(oyl-L-Ala-D-gamma-Glu-L-Lys-D-Ala-D-Ala)-diphospho- undecaprenol ⇌ UDP + Undecaprenyl-diphospho-N-acetylmuramoyl-(N-acetylglucosamine)-L-alanyl-gamma-D-glutamyl-L-lysyl-D-alanyl-D-alanine | cytosol | 2.4.1.227 | - | -
Undecaprenyl-diphospho-N-acetylmuramoyl-(N-acetylglucosamine)- | ATP + NH3 + Undecaprenyl-diphospho-N-acetylmuramoyl-(N-acetylglucosamine)-L-alanyl-gamma-D-glutamyl-L-lysyl-D-alanyl-D-alanine → ADP + Phosphate + H+ + Undecaprenyl-diphospho-N-acetylmuramoyl-(N-acetylglucosamine)-L-alanyl-D-isoglutaminyl-L-lysyl-D-alanyl-D-alanine | cytosol | 6.3.1.2 | - | -
Undecaprenyl-diphosphate phosphohydrolase | H2O + Bactoprenyl diphosphate → Phosphate + H+ + Undecaprenylphosphate | cytosol | 3.6.1.27 | - | -

Subsystem: Peptidoglycan biosynthesis